A KEGG organism pathway
Organism: Burkholderia mallei ATCC 23344 (Prokaryotes > Bacteria > Betaproteobacteria > Burkholderia)
Projected from a reference pathway through KEGG orthologs, so not all of it need apply to this organism.

## Reactions
  3-Oxo-OPC8-CoA => OPC6-CoA. OPC6-CoA + Acetyl-CoA <=> CoA + 3-Oxo-OPC8-CoA (R07891, EC 2.3.1.16). Catalysed by acetyl-CoA acyltransferase: BMA0199, BMA1436.
  3-Oxo-OPC6-CoA => OPC4-CoA. OPC4-CoA + Acetyl-CoA <=> CoA + 3-Oxo-OPC6-CoA (R07895, EC 2.3.1.16). Catalysed by acetyl-CoA acyltransferase: BMA0199, BMA1436.
  3-Oxo-OPC4-CoA => (+)-7-Isojasmonic acid CoA. (+)-7-Isojasmonic acid CoA + Acetyl-CoA <=> CoA + 3-Oxo-OPC4-CoA (R07899, EC 2.3.1.16). Catalysed by acetyl-CoA acyltransferase: BMA0199, BMA1436.

The pathway described above: alpha-Linolenic acid metabolism - Burkholderia mallei ATCC 23344
KEGG pathway bma00592
Class: Metabolism > Lipid metabolism
